1496.5985.PATRIC.KEGGprot.bhi (csbl/cdifficile_diet_interactions): Vitamin B6 metabolism
Organism: an organism or community that the file does not name
10 reactions and 6 genes.
The model file names no subsystems; reactions are grouped by the subsystem or pathway that their identifiers have in BiGG, VMH, KEGG or MetaCyc, so a group may be only a fragment of its pathway.
Gene identifiers with a prefix, such as rhj:HZY79_12550, appear to be sequence matches in KEGG and can belong to other species.

1. NAD-dependent threonine 4-phosphate dehydrogenase, EC 1.1.1.262
   4-(Phosphonooxy)-threonine + NAD <=> 2-Amino-3-oxo-4-phosphonooxybutyrate + NADH + H+  (cytosol)
   Genes: rhj:HZY79_12550

2. rxn05116
   H+ + 2-Amino-3-oxo-4-phosphonooxybutyrate => 3-Amino-2-oxopropyl phosphate + CO2  (cytosol)
   Genes: rhj:HZY79_12550

3. Pyridoxine:oxygen oxidoreductase (deaminating), EC 1.1.3.12, 1.4.3.5
   Pyridoxol + O2 => Pyridoxal + H2O2  (cytosol)
   Genes: ccb:Clocel_4056 or metz:METMT2_0748

4. Rxnbwi-11.D, EC 2.7.1.35
   ATP + Pyridoxal <=> ADP + Pyridoxal phosphate + H+  (cytosol)
   Genes: cdf:CD630_13530

5. Pyridoxamine:oxygen oxidoreductase (deaminating), EC 1.4.3.5
   PM + H2O + O2 => NH3 + H2O2 + Pyridoxal  (cytosol)
   Genes: ccb:Clocel_4056 or metz:METMT2_0748

6. O-Phospho-4-hydroxy-L-threonine phospho-lyase (adding water), EC 4.2.3.1
   H2O + 4-(Phosphonooxy)-threonine => 4-Hydroxy-L-threonine + Phosphate  (cytosol)
   Genes: bcg:BCG9842_B3356 or cdf:CD630_21180

7. 2.7.1.35 (Plastidal), EC 2.7.1.-
   ATP + Pyridoxol <=> ADP + H+ + Pyridoxine phosphate  (cytosol)
   Genes: cdf:CD630_13530

8. 1.4.3.5 (Plastidal)
   Pyridoxine phosphate + O2 => Pyridoxal phosphate + H2O2  (cytosol)
   Genes: ccb:Clocel_4056 or metz:METMT2_0748

9. 2.7.1.35 (Plastidal)
   ATP + PM <=> ADP + H+ + Pyridoxamine phosphate  (cytosol)
   Genes: cdf:CD630_13530

10. 1.4.3.5 (Plastidal)
   Pyridoxamine phosphate + H2O + O2 => NH3 + Pyridoxal phosphate + H2O2  (cytosol)
   Genes: ccb:Clocel_4056 or metz:METMT2_0748